# RNA degradation - Rickettsia rickettsii Sheila Smith
KEGG pathway rri03018
Organism: Rickettsia rickettsii Sheila Smith (Prokaryotes > Bacteria > Alphaproteobacteria > Rickettsia)
Derived from the reference map by orthology, which does not show that the pathway is active here.
Class: Genetic Information Processing > Folding, sorting and degradation

The correct processing, quality control and turnover of cellular RNA molecules are critical to many aspects in the expression of genetic information. In eukaryotes, two major pathways of mRNA decay exist and both pathways are initiated by poly(A) shortening of the mRNA. In the 5' to 3' pathway, this is followed by decapping which then permits the 5' to 3' exonucleolytic degradation of transcripts. In the 3' to 5' pathway, the exosome, a large multisubunit complex, plays a key role. The exosome exists in archaeal cells, too. In bacteria, endoribonuclease E, a key enzyme involved in RNA decay and processing, organizes a protein complex called degradosome. RNase E or R interacts with the phosphate-dependent exoribonuclease polynucleotide phosphorylase, DEAD-box helicases, and additional factors in the RNA-degrading complex.

Genes
* A1G_01830: dinucleoside polyphosphate hydrolase [K08311; EC 3.6.1.-]
* A1G_01950: ribonuclease E [K08300; EC 3.1.26.12]
* A1G_03770: polynucleotide phosphorylase/polyadenylase [K00962; EC 2.7.7.8]
* A1G_05625: ATP-dependent RNA helicase RhlE [K05592; EC 5.6.2.7]
* rho (A1G_03955): transcription termination factor Rho [K03628]
* A1G_03465: hypothetical protein [K12574; EC 3.1.-.-]
* dnaK (A1G_01335): molecular chaperone DnaK [K04043]
* A1G_05320: chaperonin GroEL [K04077; EC 5.6.1.7]
* A1G_00105: poly(A) polymerase [K00970; EC 2.7.7.19]
